Serratia_liquefaciens_S45_bc45_testmultiplegenomes (TheMEMOLab/SalmonMicrobialGenomeAtlas_SMGA): Lysine biosynthesis
Organism: Serratia liquefaciens
12 reactions and 14 genes.
The model file names no subsystems; reactions are grouped by the subsystem or pathway that their identifiers have in BiGG, VMH, KEGG or MetaCyc, so a group may be only a fragment of its pathway.

- H2O + N-Succinyl-LL-2,6-diaminoheptanedioate <-> Succinate + LL-2,6-Diaminoheptanedioate in the cytosol. N Succinyl LL 2 6 diaminoheptanedioate amidohydrolase (EC 3.5.1.18), encoded by Serratia_liquefaciens_S45_bc45__testmultiplegenomes.RAST.CDS.3333.
- LL-2,6-Diaminoheptanedioate <-> 26dap_M in the cytosol. LL 2 6 Diaminoheptanedioate 2 epimerase (EC 5.1.1.7), encoded by Serratia_liquefaciens_S45_bc45__testmultiplegenomes.RAST.CDS.1739 or Serratia_liquefaciens_S45_bc45__testmultiplegenomes.RAST.CDS.1738.
- H+ + 26dap_M -> CO2 + L-Lysine in the cytosol. meso 2 6 diaminoheptanedioate carboxy lyase L lysine forming (EC 4.1.1.20), encoded by Serratia_liquefaciens_S45_bc45__testmultiplegenomes.RAST.CDS.2963.
- ATP + 26dap_M + UDP-N-acetylmuramoyl-L-alanyl-D-glutamate -> H+ + ADP + Phosphate + UDP-N-acetylmuramoyl-L-alanyl-D-gamma-glutamyl-meso-2,6-diaminopimelate in the cytosol. UDP N acetylmuramoyl L alanyl D glutamate L meso 2 6 diaminoheptanedioate gamma ligase ADP forming (EC 6.3.2.13), encoded by Serratia_liquefaciens_S45_bc45__testmultiplegenomes.RAST.CDS.1149.
- ATP + D-Alanyl-D-alanine + UDP-N-acetylmuramoyl-L-alanyl-D-gamma-glutamyl-meso-2,6-diaminopimelate -> H+ + ADP + Phosphate + UDP-N-acetylmuramoyl-L-alanyl-D-glutamyl-meso-2,6-diaminopimeloyl-D-alanyl-D-alanine in the cytosol. UDP N acetylmuramoyl L alanyl D glutamyl meso 2 6 diaminoheptanedioate D alanyl D alanine ligaseADP forming (EC 6.3.2.10, 6.3.2.15), encoded by Serratia_liquefaciens_S45_bc45__testmultiplegenomes.RAST.CDS.1148.
- l2a6o -> H2O + H+ + 2,3,4,5-Tetrahydrodipicolinate in the cytosol. R04336 (EC 3.5.99.-), encoded by unknown gene.
- NADP+ + 2,3,4,5-Tetrahydrodipicolinate <-> H+ + NADPH + 2,3-Dihydrodipicolinate in the cytosol. 2 3 4 5 Tetrahydrodipicolinate NADP plus oxidoreductase (EC 1.3.1.26), encoded by Serratia_liquefaciens_S45_bc45__testmultiplegenomes.RAST.CDS.1195.
- H2O + NAD+ + 2,3,4,5-Tetrahydrodipicolinate <-> H+ + NADH + 2,3-Dihydrodipicolinate in the cytosol. 2 3 4 5 tetrahydrodipicolinate NAD plus 4 oxidoreductase (EC 1.17.1.8), encoded by Serratia_liquefaciens_S45_bc45__testmultiplegenomes.RAST.CDS.1195.
- H2O + NADP+ + 2,3,4,5-Tetrahydrodipicolinate <-> H+ + NADPH + 2,3-Dihydrodipicolinate in the cytosol. 2 3 4 5 tetrahydrodipicolinate NADP plus 4 oxidoreductase, encoded by Serratia_liquefaciens_S45_bc45__testmultiplegenomes.RAST.CDS.1195.
- Pyruvate + L-Aspartate 4-semialdehyde <-> H2O + H+ + 2,3-Dihydrodipicolinate in the cytosol. L aspartate 4 semialdehyde hydro lyase adding pyruvate and cyclizing 2S 4S 4 hydroxy 2 3 4 5 tetrahydrodipicolinate forming (EC 4.3.3.7), encoded by Serratia_liquefaciens_S45_bc45__testmultiplegenomes.RAST.CDS.3325 or Serratia_liquefaciens_S45_bc45__testmultiplegenomes.RAST.CDS.4867 or (Serratia_liquefaciens_S45_bc45__testmultiplegenomes.RAST.CDS.1204 or Serratia_liquefaciens_S45_bc45__testmultiplegenomes.RAST.CDS.1203).
- H2O + Succinyl-CoA + 2,3,4,5-Tetrahydrodipicolinate -> CoA + N-Succinyl-2-L-amino-6-oxoheptanedioate in the cytosol. Succinyl CoA 2 3 4 5 tetrahydropyridine 2 6 dicarboxylate N succinyltransferase (EC 2.3.1.117), encoded by Serratia_liquefaciens_S45_bc45__testmultiplegenomes.RAST.CDS.3018.
- 2-Oxoglutarate + N-Succinyl-LL-2,6-diaminoheptanedioate <-> L-Glutamate + N-Succinyl-2-L-amino-6-oxoheptanedioate in the cytosol. N Succinyl L 2 6 diaminoheptanedioate 2 oxoglutarate amino transferase (EC 2.6.1.17), encoded by Serratia_liquefaciens_S45_bc45__testmultiplegenomes.RAST.CDS.2275 or Serratia_liquefaciens_S45_bc45__testmultiplegenomes.RAST.CDS.2274.

Genes: Serratia_liquefaciens_S45_bc45__testmultiplegenomes.RAST.CDS.2963, Serratia_liquefaciens_S45_bc45__testmultiplegenomes.RAST.CDS.3333, Serratia_liquefaciens_S45_bc45__testmultiplegenomes.RAST.CDS.1739, Serratia_liquefaciens_S45_bc45__testmultiplegenomes.RAST.CDS.1738, Serratia_liquefaciens_S45_bc45__testmultiplegenomes.RAST.CDS.1149, Serratia_liquefaciens_S45_bc45__testmultiplegenomes.RAST.CDS.1195, Serratia_liquefaciens_S45_bc45__testmultiplegenomes.RAST.CDS.3018, Serratia_liquefaciens_S45_bc45__testmultiplegenomes.RAST.CDS.2275, Serratia_liquefaciens_S45_bc45__testmultiplegenomes.RAST.CDS.2274, Serratia_liquefaciens_S45_bc45__testmultiplegenomes.RAST.CDS.1148, Serratia_liquefaciens_S45_bc45__testmultiplegenomes.RAST.CDS.3325, Serratia_liquefaciens_S45_bc45__testmultiplegenomes.RAST.CDS.4867, Serratia_liquefaciens_S45_bc45__testmultiplegenomes.RAST.CDS.1204, Serratia_liquefaciens_S45_bc45__testmultiplegenomes.RAST.CDS.1203